KBase model GCF_000008745.1: genome-scale metabolic model of Chlamydia pneumoniae CWL029

The model has 771 reactions, 759 metabolites and 288 genes. Metabolites by compartment: cytosol 691, extracellular space 68.
The model file names no subsystems; reactions are grouped by the subsystem or pathway that their identifiers have in BiGG, VMH, KEGG or MetaCyc, so a group may be only a fragment of its pathway.

Subsystems (reactions, genes):
- Reactions with no subsystem: 188, 125
- Exchange and demand reactions: 71, 0
- Glycerophospholipid metabolism: 46, 8
- Transport: 44, 27
- Pyrimidine metabolism: 30, 16
- Fatty acid biosynthesis: 30, 8
- Purine metabolism: 23, 6
- Porphyrin and chlorophyll metabolism: 21, 9
- Lipopolysaccharide biosynthesis: 18, 8
- Transport, Inner Membrane: 17, 9
- Glycolysis / Gluconeogenesis: 14, 14
- Terpenoid backbone biosynthesis: 12, 6
- Phenylalanine, tyrosine and tryptophan biosynthesis: 11, 6
- Pantothenate and CoA biosynthesis: 11, 2
- Ubiquinone and other terpenoid-quinone biosynthesis: 11, 1
- Lipopolysaccharide Biosynthesis / Recycling: 10, 0
- Folate biosynthesis: 9, 3
- Riboflavin metabolism: 9, 5
- Pentose phosphate pathway: 9, 7
- Nicotinate and nicotinamide metabolism: 8, 0
- Glycine, serine and threonine metabolism: 7, 4
- Lysine biosynthesis: 7, 3
- Valine, leucine and isoleucine degradation: 7, 1
- Cofactor and Prosthetic Group Biosynthesis: 6, 3
- Citrate cycle (TCA cycle): 6, 7
- One carbon pool by folate: 6, 3
- Peptidoglycan biosynthesis: 5, 2
- Arginine and proline metabolism: 5, 1
- Amino sugar and nucleotide sugar metabolism: 5, 5
- Nitrogen metabolism: 5, 0
- Cysteine and methionine metabolism: 5, 0
- Starch and sucrose metabolism: 4, 2
- Inorganic Ion Transport and Metabolism: 4, 4
- Alanine, aspartate and glutamate metabolism: 4, 2
- Valine, leucine and isoleucine biosynthesis: 4, 1
- Thiamine metabolism: 4, 2
- Streptomycin biosynthesis: 4, 0
- Histidine metabolism: 4, 0
- Oxidative Phosphorylation: 3, 5
- Vitamin B6 metabolism: 3, 1
- Biotin metabolism: 3, 4
- Glyoxylate and dicarboxylate metabolism: 3, 1
- Fatty Acid Degradation: 3, 0
- Pyruvate metabolism: 3, 0
- Tryptophan metabolism: 3, 0
- Lysine degradation: 2, 1
- Transport, Vacuolar: 2, 2
- Carbon fixation in photosynthetic organisms: 2, 2
- Citric Acid Cycle: 2, 3
- D-Glutamine and D-glutamate metabolism: 2, 2
- Glutathione metabolism: 2, 3
- long-chain fatty acid activation: 2, 1
- Sulfur metabolism: 2, 1
- Alternate Carbon Metabolism: 2, 1
- Lipid A-core biosynthesis (E. coli K-12): 2, 0
- Valine, leucine, and isoleucine metabolism: 2, 0
- beta-Alanine metabolism: 2, 0
- superpathway of chorismate metabolism: 2, 0
- superpathway of (Kdo)2-lipid A biosynthesis: 1, 1
- (aminomethyl)phosphonate degradation: 1, 1
- superpathway of phospholipid biosynthesis I (bacteria): 1, 2
- Phenylalanine metabolism: 1, 1
- Lipoic acid metabolism: 1, 1
- superoxide radicals degradation: 1, 1
- Methane metabolism: 1, 1
- rubber biosynthesis: 1, 1
- heterolactic fermentation: 1, 1
- Butanoate metabolism: 1, 1
- aerobic respiration I (cytochrome c): 1, 3
- Carbon fixation pathways in prokaryotes: 1, 3
- superpathway of cytosolic glycolysis (plants), pyruvate dehydrogenase and TCA cycle: 1, 3
- Nucleotide Metabolism: 1, 1
- pentose phosphate pathway (oxidative branch) I: 1, 1
- Fatty acid activation: 1, 1
- Pentose and glucuronate interconversions: 1, 0
- Threonine and Lysine Metabolism: 1, 0
- L-glutamate degradation V (via hydroxyglutarate): 1, 0
- sedoheptulose bisphosphate bypass: 1, 0
- Nucleotides and nucleic acids: 1, 0
- hydrogen oxidation II (aerobic, NAD): 1, 0
- L-lysine biosynthesis I: 1, 0
- L-proline biosynthesis II (from arginine): 1, 0
- Proline Metabolism: 1, 0
- Alanine and Aspartate Metabolism: 1, 0
- Taurine and hypotaurine metabolism: 1, 0
- Fatty acid synthesis: 1, 0
- superpathway of purines degradation in plants: 1, 0
- Fatty Acid Metabolism: 1, 0
- Synthesis and degradation of ketone bodies: 1, 0
- UTP and CTP dephosphorylation II: 1, 0
- Toluene degradation: 1, 0
- D-Alanine metabolism: 1, 0
- Transport, extracellular: 1, 0
- Channel-type facilitator: 1, 0
- superpathway of branched chain amino acid biosynthesis: 1, 0
- Pyridoxine Metabolism: 1, 0
- Teichoic acid biosynthesis: 1, 0
- C5-Branched dibasic acid metabolism: 1, 0

Biomass reaction GramNegativeBiomass auto biomass: 35.5403 H2O + 40.1102 ATP + 0.00309647 NAD + 0.00309647 NADP + 0.00309647 CoA + 0.00309647 FAD + 0.00309647 Pyridoxal phosphate + 0.00309647 S-Adenosyl-L-methionine + 0.219088 L-Glutamate + 0.00309647 Heme + 0.00309647 Mn2+ + 0.50987 Glycine + 0.00309647 Zn2+ + 0.427934 L-Alanine + 0.135407 GTP + 0.285438 L-Lysine + 0.200831 L-Aspartate + 0.00309647 GSH + 0.00309647 Sulfate + 0.246697 L-Arginine + 0.0841036 CTP + 0.219088 L-Glutamine + 0.179456 L-Serine + 0.00309647 TPP + 0.00309647 Cu2+ + 0.127801 L-Methionine + 0.0908319 UTP + 0.00309647 Ca2+ + 0.0472019 L-Tryptophan + 0.154519 L-Phenylalanine + 0.120677 L-Tyrosine + 0.0761465 L-Cysteine + 0.00309647 Tetrahydrofolate + 0.00309647 Cl- + 0.375389 L-Leucine + 0.0190344 dATP + 0.00309647 Putrescine + 0.0792636 L-Histidine + 0.184355 L-Proline + 0.200831 L-Asparagine + 0.00309647 Co2+ + 0.352233 L-Valine + 0.211073 L-Threonine + 0.00309647 Calomide + 0.00309647 10-Formyltetrahydrofolate + 0.00309647 K+ + 0.00309647 Riboflavin + 0.01301 dGTP + 0.00309647 Mg + 0.00309647 Spermidine + 0.241799 L-Isoleucine + 0.00309647 5-Methyltetrahydrofolate + 0.01301 dCTP + 0.0190344 TTP + 0.00309647 Siroheme + 0.0250106 Bactoprenyl diphosphate + 0.00309647 Fe2+ + 0.00309647 fe3 + 0.00309647 ACP + 0.00309647 2-Demethylmenaquinone 8 + 0.0250106 core oligosaccharide lipid A + 0.00309647 Menaquinone 8 + 0.010648 phosphatidylethanolamine dioctadecanoyl + 0.010648 Phosphatidylglycerol dioctadecanoyl + 0.00309647 Ubiquinone-8 + 0.0250106 Peptidoglycan polymer (n subunits) + 0.010648 Diisoheptadecanoylphosphatidylethanolamine + 0.010648 Dianteisoheptadecanoylphosphatidylethanolamine + 0.010648 Diisoheptadecanoylphosphatidylglycerol + 0.010648 Dianteisoheptadecanoylphosphatidylglycerol + 0.010648 Stearoylcardiolipin (B. subtilis) + 0.010648 Isoheptadecanoylcardiolipin (B. subtilis) + 0.010648 Anteisoheptadecanoylcardiolipin (B. subtilis) + Protein biosynthesis + DNA replication + RNA transcription => 40 ADP + 39.9969 Phosphate + 0.484607 PPi + 40 H+ + 0.00309647 Dimethylbenzimidazole + 0.00309647 Cobinamide + Biomass + 0.00309647 apo-ACP + 0.0250106 Peptidoglycan polymer (n-1 subunits)